Model Exported from COBRA Toolbox (emilpaulitz/PCM): MetaCyc:adenosine ribonucleotides de novo biosynthesis
Organism: an organism or community that the file does not name
3 reactions and 10 genes.

1. IMP_L-Aspartate ligase, EC 6.3.4.4
   Guanosine triphosphate + Aspartate + Inosine 5-Monophosphate => Orthophosphate + Guanosine diphosphate + 2 H+, proton + adenylo-succinate  (chloroplast)
   Genes: LOC115714115 or LOC115714591 or LOC115722392 or lcl_NC_044373.1_prot_XP_030498519.1_3178 or lcl_NC_044373.1_prot_XP_030498520.1_3179 or lcl_NC_044376.1_prot_XP_030507454.1_140 or lcl_NC_044376.1_prot_XP_030507455.1_141
   KEGG R01135

2. N6-(1,2-dicarboxyethyl)AMP AMP-lyase (fumarate-forming), EC 4.3.2.2
   adenylo-succinate => Adenosine 5-monophosphate + Fumarate  (chloroplast)
   Genes: LOC115709549

3. ATP:AMP phosphotransferase, EC 2.7.4.3
   Adenosine 5-triphosphate + Adenosine 5-monophosphate <=> 2 Adenosine 5-diphosphate  (chloroplast)
   Genes: LOC115709638 or LOC115725156

Genes: LOC115709638, LOC115725156, LOC115709549, LOC115714115, LOC115714591, LOC115722392, lcl_NC_044373.1_prot_XP_030498519.1_3178, lcl_NC_044373.1_prot_XP_030498520.1_3179, lcl_NC_044376.1_prot_XP_030507454.1_140, lcl_NC_044376.1_prot_XP_030507455.1_141